AGORA2 Streptococcus pneumoniae Taiwan19F 14: Alanine and aspartate metabolism
Organism: Streptococcus pneumoniae Taiwan19F 14
9 reactions and 10 genes.

1. L-alanine dehydrogenase, EC 1.4.1.1
   L-alanine + H2O + NAD+ -> H+ + NADH + Ammonium + Pyruvate  (cytosol)
   Genes: 487213.3.1289.peg or 487213.3.1290.peg or 487213.3.1291.peg

2. Alanine Racemase, EC 5.1.1.1
   L-alanine <-> D-alanine  (cytosol)
   Genes: 487213.3.1686.peg

3. D-alanine--D-alanine ligase (EC 6.3.2.4)
   2 D-alanine + ATP -> ADP + D-Alanyl-D-alanine + H+ + phosphate  (cytosol)

4. Argininosuccinate Lyase, EC 4.3.2.1
   N(omega)-(L-Arginino)succinate <-> L-arginine + Fumarate  (cytosol)
   Genes: 487213.3.88_25.peg

5. Argininosuccinate Synthase, EC 6.3.4.5
   L-aspartate + ATP + L-citrulline -> AMP + N(omega)-(L-Arginino)succinate + H+ + Diphosphate  (cytosol)
   Genes: 487213.3.146_23.peg

6. Asparagine Synthase (Glutamine-Hydrolysing), EC 6.3.5.4
   L-aspartate + ATP + L-glutamine + H2O -> AMP + L-asparagine + L-glutamate + H+ + Diphosphate  (cytosol)
   Genes: 487213.3.184_11.peg

7. L-Asparagine Amidohydrolase / Cyanoamino Acid Metabolism / Nitrogen Metabolism Ec:3.5.1.1 Ec:3.5.1.38
   L-asparagine + H2O -> L-aspartate + Ammonium  (cytosol)
   Genes: 487213.3.2010_15.peg

8. asparagine synthetase, EC 6.3.1.1
   L-aspartate + ATP + Ammonium -> AMP + L-asparagine + H+ + Diphosphate  (cytosol)
   Genes: 487213.3.1981.peg

9. Aspartate Transaminase, EC 2.6.1.1
   2-Oxoglutarate + L-aspartate <-> L-glutamate + Oxaloacetate  (cytosol)
   Genes: 487213.3.1530.peg